Rhodosporidium toruloides-GEM_v1.3.0 (SysBioChalmers/MESBcourse): Caretonoid metabolism
Organism: Rhodotorula toruloides NP11
14 reactions and 2 genes.
The model file names no subsystems; reactions are grouped by the subsystem or pathway that their identifiers have in BiGG, VMH, KEGG or MetaCyc, so a group may be only a fragment of its pathway.

- 73.295 prot_M7WV09 + geranylgeranyl diphosphate → 15-cis-phytoene + diphosphate in the cytoplasm. phytoene synthase (EC 2.5.1.32), encoded by RHTO_04605.
- 15-cis-phytoene + 73.295 prot_M7WV09 + diphosphate → geranylgeranyl diphosphate in the cytoplasm. phytoene synthase (reversible) (EC 2.5.1.32), encoded by RHTO_04605.
- 15-cis-phytoene + 64948.3 prot_M7XKL7 + 3 NAD → neurosporene + 3 H+ + 3 NADH in the cytoplasm. phytoene dehydrogenase (EC 1.3.99.28), encoded by RHTO_04602.
- neurosporene + 64948.3 prot_M7XKL7 + 3 H+ + 3 NADH → 15-cis-phytoene + 3 NAD in the cytoplasm. phytoene dehydrogenase (reversible) (EC 1.3.99.28), encoded by RHTO_04602.
- neurosporene + 1.221 prot_M7XKL7 + H+ + NADH + oxygen → lycopene + 2 H2O + NAD in the cytoplasm. phytoene dehydrogenase (EC 1.3.99.31), encoded by RHTO_04602.
- lycopene + 0.951522 prot_M7XKL7 + 2 H2O + NAD → neurosporene + H+ + NADH + oxygen in the cytoplasm. phytoene dehydrogenase (reversible) (EC 1.3.99.31), encoded by RHTO_04602.
- lycopene + 73.295 prot_M7WV09 → gamma-carotene in the cytoplasm. phytoene synthase (EC 5.5.1.19), encoded by RHTO_04605.
- gamma-carotene + 73.295 prot_M7WV09 → lycopene in the cytoplasm. phytoene synthase (reversible) (EC 5.5.1.19), encoded by RHTO_04605.
- gamma-carotene + 73.295 prot_M7WV09 → beta-carotene in the cytoplasm. phytoene synthase (EC 5.5.1.19), encoded by RHTO_04605.
- beta-carotene + 73.295 prot_M7WV09 → gamma-carotene in the cytoplasm. phytoene synthase (reversible) (EC 5.5.1.19), encoded by RHTO_04605.
- gamma-carotene + 73.295 prot_M7WV09 → torulene in the cytoplasm. phytoene synthase, encoded by RHTO_04605.
- torulene + 73.295 prot_M7WV09 → gamma-carotene in the cytoplasm. phytoene synthase (reversible), encoded by RHTO_04605.
- torulene + 0.684661 prot_standard + oxygen → torularhodin in the cytoplasm. torularhodin synthase, no gene assigned.
- torularhodin + 0.684661 prot_standard → torulene + oxygen in the cytoplasm. torularhodin synthase (reversible), no gene assigned.

Genes: RHTO_04605, RHTO_04602